Path2Models BMID000000142235: Cyanoamino acid metabolism
Organism: Escherichia coli (strain B / BL21-DE3)
11 reactions and 17 genes.
The model assigns no subsystems; reactions are grouped by the KEGG pathway of their KEGG reaction, so a group may be only a fragment of its pathway. Arrows are two-way because the pipeline did not curate directions.

1. 5,10-Methylenetetrahydrofolate:glycine hydroxymethyltransferase (MNXR2619_i), EC 2.1.2.1
   (6R)-5,10-methylenetetrahydrofolate + H2O + glycine <=> L-serine + (6S)-5,6,7,8-tetrahydrofolate  (intracellular)
   Genes: B21_02407 or B21_02700 or MetaCyc_GIYE_2450_MONOMER
   KEGG R00945

2. (5-Glutamyl)-peptide:amino-acid 5-glutamyltransferase (MNXR41383_i), EC 2.3.2.2
   H2O + gamma-Glutamyl-beta-cyanoalanine <=> H(+) + 3-cyano-L-alaninate + L-glutamate  (intracellular)
   Genes: B21_03249
   KEGG R03970

3. gamma-Glutamyl-beta-aminopropiononitrile amidohydrolase (MNXR59575_i), EC 2.3.2.2
   H2O + gamma-glutamyl-beta-aminopropiononitrile <=> β-aminopropionitrile + L-glutamate  (intracellular)
   Genes: B21_03249
   KEGG R03971

4. RXN-5341.c (MNXR22682_i), EC 3.2.1.21
   H2O + linamarin <=> beta-D-glucose + 2-hydroxy-2-methylpropanenitrile  (intracellular)
   Genes: B21_02020 or MetaCyc_GIYE_1135_MONOMER or MetaCyc_GIYE_2059_MONOMER
   KEGG R10040

5. RXN-9674.c (MNXR23958_i), EC 3.2.1.21
   beta-D-glucose + (2R)-2-hydroxy-2-methylbutanenitrile <=> lotaustralin + H2O  (intracellular)
   Genes: B21_02020 or MetaCyc_GIYE_1135_MONOMER or MetaCyc_GIYE_2059_MONOMER
   KEGG R10039

6. RXN-9588.c (MNXR12066_i), EC 3.2.1.-, 3.2.1.21
   H2O + dhurrin <=> beta-D-glucose + (S)-4-hydroxymandelonitrile  (intracellular)
   Genes: B21_02020
   KEGG R10035

7. amygdalin beta-glucosidase (MNXR8496_i), EC 3.2.1.117, 3.2.1.21
   H2O + (R)-amygdalin <=> (R)-prunasin + D-glucopyranose  (intracellular)
   Genes: B21_02020
   KEGG R02985

8. (R)-Prunasin beta-D-glucohydrolase (MNXR8497_i), EC 3.2.1.118, 3.2.1.21
   H2O + (R)-prunasin <=> mandelonitrile + D-glucopyranose  (intracellular)
   Genes: B21_02020
   KEGG R02558

9. D-Mannitol:NAD+ 2-oxidoreductase (MNXR7135_i), EC 4.2.1.66
   H2O + hydrogen cyanide <=> formamide  (intracellular)
   Genes: MetaCyc_GIYE_2904_MONOMER
   KEGG R01408

10. L-aspartate:ammonia ligase (AMP-forming) (MNXR844_i), EC 6.3.1.1, 6.3.5.4
   H(+) + diphosphate(3-) + AMP + L-asparagine zwitterion <=> NH4(+) + ATP + L-aspartate(1-)  (intracellular)
   Genes: B21_03572 or B21_00622 or B21_01724 or B21_02750 or MetaCyc_GIYE_631_MONOMER or MetaCyc_GIYE_3649_MONOMER
   KEGG R00483

11. L-Asparagine amidohydrolase (MNXR842_i), EC 3.5.1.1, 3.5.1.38, 3.5.5.4
   NH4(+) + L-aspartate(1-) <=> L-asparagine zwitterion + H2O  (intracellular)
   Genes: B21_01724 or B21_02750 or B21_00622 or B21_03572 or MetaCyc_GIYE_831_MONOMER or MetaCyc_GIYE_1752_MONOMER or MetaCyc_GIYE_2808_MONOMER
   KEGG R00485

Genes: B21_03572, B21_00622, B21_01724, B21_02750, MetaCyc_GIYE_631_MONOMER, MetaCyc_GIYE_3649_MONOMER, MetaCyc_GIYE_831_MONOMER, MetaCyc_GIYE_1752_MONOMER, MetaCyc_GIYE_2808_MONOMER, B21_02407, B21_02700, MetaCyc_GIYE_2450_MONOMER, B21_03249, B21_02020, MetaCyc_GIYE_1135_MONOMER, MetaCyc_GIYE_2059_MONOMER, MetaCyc_GIYE_2904_MONOMER